One subsystem of AGORA2 Streptococcus agalactiae PR06, a genome-scale metabolic model of Streptococcus agalactiae PR06, version 2.01: 22 reactions and 20 genes.

1. Carbamoyl-Phosphate Synthase (Glutamine-Hydrolysing), EC 6.3.5.5
   2 ATP + L-glutamine + H2O + Bicarbonate → 2 ADP + Carbamoyl phosphate + L-glutamate + 2 H+ + phosphate  (cytosol)
   Genes: 1279012.3.1722_4.peg or 1279012.3.1723_1.peg or 1279012.3.350_1.peg or 1279012.3.351_4.peg

2. aspartate carbamoyltransferase, EC 2.1.3.2
   L-aspartate + Carbamoyl phosphate → N-Carbamoyl-L-aspartate + H+ + phosphate  (cytosol)
   Genes: 1279012.3.1721_5.peg

3. Dihydroorotase, EC 3.5.2.3
   (S)-dihydroorotate + H2O ⇌ N-Carbamoyl-L-aspartate + H+  (cytosol)
   Genes: 1279012.3.1720_6.peg or 1279012.3.618_6.peg

4. CTP Synthase (Glutamine), EC 6.3.4.2
   ATP + L-glutamine + H2O + UTP → ADP + CTP + L-glutamate + 2 H+ + phosphate  (cytosol)
   Genes: 1279012.3.1635_19.peg

5. Fumarate dependent DHORD, EC 1.3.98.1
   (S)-dihydroorotate + Fumarate → Orotate + Succinate  (cytosol)
   Genes: 1279012.3.1696_9.peg

6. Orotidine-5-phosphate pyrophosphate phosphoribosyltransferase, EC 2.4.2.10
   Orotate + 5-Phospho-alpha-D-ribose 1-diphosphate → Orotidine 5-phosphate + Diphosphate  (cytosol)
   Genes: 1279012.3.1719_13.peg

7. Orotidine-5-Phosphate Decarboxylase, EC 4.1.1.23
   H+ + Orotidine 5-phosphate → CO2 + UMP  (cytosol)
   Genes: 1279012.3.1718_14.peg

8. Uridine Kinase (ATP:Uridine), EC 2.7.1.213, 2.7.1.48
   ATP + Uridine → ADP + H+ + UMP  (cytosol)
   Genes: G423_RS0107195 or udk

9. cytidine kinase (dCTP:Cytidine), EC 2.7.1.48
   Cytidine + dCTP → CMP + dCDP + H+  (cytosol)
   Genes: G423_RS0107195

10. cytidine kinase (dUTP:Cytidine), EC 2.7.1.48
   Cytidine + dUTP → CMP + dUDP + H+  (cytosol)
   Genes: G423_RS0107195

11. cytidine kinase (dATP:Cytidine), EC 2.7.1.48
   Cytidine + dATP → CMP + dADP + H+  (cytosol)
   Genes: G423_RS0107195

12. cytidine kinase (dGTP:Cytidine), EC 2.7.1.48
   Cytidine + dGTP → CMP + dGDP + H+  (cytosol)
   Genes: G423_RS0107195

13. cytidine kinase (dTTP:Cytidine), EC 2.7.1.48
   Cytidine + dTTP → CMP + dTDP + H+  (cytosol)
   Genes: G423_RS0107195

14. uridine kinase (GTP:Uridine), EC 2.7.1.48
   GTP + Uridine → GDP + H+ + UMP  (cytosol)
   Genes: G423_RS0107195 or udk

15. uridine kinase (ITP:Uridine), EC 2.7.1.48
   ITP(3-) + Uridine → H+ + IDP(3-) + UMP  (cytosol)
   Genes: G423_RS0107195 or udk

16. uridine kinase (UTP:Uridine), EC 2.7.1.48
   Uridine + UTP → H+ + UDP + UMP  (cytosol)
   Genes: G423_RS0107195

17. uridine kinase (dCTP:Uridine), EC 2.7.1.48
   dCTP + Uridine → dCDP + H+ + UMP  (cytosol)
   Genes: G423_RS0107195

18. uridine kinase (dUTP:Uridine), EC 2.7.1.48
   dUTP + Uridine → dUDP + H+ + UMP  (cytosol)
   Genes: G423_RS0107195

19. uridine kinase (dATP:Uridine), EC 2.7.1.48
   dATP + Uridine → dADP + H+ + UMP  (cytosol)
   Genes: G423_RS0107195

20. uridine kinase (dGTP:Uridine), EC 2.7.1.48
   dGTP + Uridine → dGDP + H+ + UMP  (cytosol)
   Genes: G423_RS0107195

21. uridine kinase (dTTP:Uridine), EC 2.7.1.48
   dTTP + Uridine → dTDP + H+ + UMP  (cytosol)
   Genes: G423_RS0107195

22. yUMP synthetase, EC 4.2.1.70
   alpha-D-Ribose 5-phosphate + uracil ⇌ H2O + Pseudouridine 5-phosphate  (cytosol)
   Genes: (G423_RS0103970 and G423_RS0108215) or (unknown gene and (G423_RS0107075 or G423_RS0100170) and (G423_RS0103590 or WP_001222207.1) and unknown gene and G423_RS0101825 and unknown gene)

Genes: 1279012.3.1721_5.peg, 1279012.3.1722_4.peg, 1279012.3.1723_1.peg, 1279012.3.350_1.peg, 1279012.3.351_4.peg, 1279012.3.1635_19.peg, 1279012.3.1696_9.peg, 1279012.3.1720_6.peg, 1279012.3.618_6.peg, 1279012.3.1718_14.peg, 1279012.3.1719_13.peg, G423_RS0107195, udk, G423_RS0103970, G423_RS0108215, G423_RS0107075, G423_RS0100170, G423_RS0103590, WP_001222207.1, G423_RS0101825

Subsystem: Pyrimidine synthesis